1391_or_mb1_mdr_rdr_dp_mb2_lib_bz_fix (JorgeAEP/JorgeEspejel_MasterThesis): Membrane Lipid Metabolism
Organism: an organism or community that the file does not name
41 reactions and 12 genes.
The model file names no subsystems; reactions are grouped by the subsystem or pathway that their identifiers have in BiGG, VMH, KEGG or MetaCyc, so a group may be only a fragment of its pathway.

1. Acetyl-CoA acyltransferase (hexadecanoyl-CoA), (r) (ACACT8r)
   3-Oxooctadecanoyl-CoA + Coenzyme A ⇌ Acetyl-CoA + Palmitoyl-CoA (n-C16:0CoA)  (cytosol)
   Rhea 35279, 35280; MetaNetX MNXR95204

2. Acetyl-CoA C-acetyltransferase (ACACT1r), EC 2.3.1.9
   2 Acetyl-CoA ⇌ Acetoacetyl-CoA + Coenzyme A  (cytosol)
   Genes: OHNHND_04114 or OHNHND_04540
   Rhea 21036, 21037; KEGG R00238; MetaNetX MNXR95194

3. 3-hydroxyacyl-CoA dehydrogenase (acetoacetyl-CoA) (HACD1), EC 1.1.1.35
   Acetoacetyl-CoA + H+ + Nicotinamide adenine dinucleotide - reduced ⇌ (S)-3-Hydroxybutanoyl-CoA + Nicotinamide adenine dinucleotide  (cytosol)
   Genes: OHNHND_02818
   Rhea 30799, 30800; KEGG R01975; MetaNetX MNXR100541

4. 3-hydroxyacyl-CoA dehydratase (3-hydroxybutanoyl-CoA) (ECOAH1), EC 4.2.1.150, 4.2.1.17, 4.2.1.55
   (S)-3-Hydroxybutanoyl-CoA ⇌ Crotonoyl-CoA + H2O  (cytosol)
   Genes: OHNHND_00964
   Rhea 26558, 26559; KEGG R03026; MetaNetX MNXR97883

5. Acyl-CoA dehydrogenase (butanoyl-CoA) (ACOAD1fr)
   Crotonoyl-CoA + Flavin adenine dinucleotide reduced → Butanoyl-CoA + Flavin adenine dinucleotide oxidized  (cytosol)
   Genes: OHNHND_00455 or OHNHND_01519

6. Acetyl-CoA C-acyltransferase (butanoyl-CoA) (r) (ACACT2r), EC 2.3.1.16, 2.3.1.9
   Acetyl-CoA + Butanoyl-CoA ⇌ 3-Oxohexanoyl-CoA + Coenzyme A  (cytosol)
   Genes: OHNHND_04540
   Rhea 31111, 31112; KEGG R01177; MetaNetX MNXR95196

7. 3-hydroxyacyl-CoA dehydrogenase (3-oxohexanoyl-CoA) (HACD2), EC 1.1.1.211, 1.1.1.35
   3-Oxohexanoyl-CoA + H+ + Nicotinamide adenine dinucleotide - reduced ⇌ (S)-3-Hydroxyhexanoyl-CoA + Nicotinamide adenine dinucleotide  (cytosol)
   Genes: OHNHND_02818 or OHNHND_04538
   Rhea 31143, 31144; KEGG R04748; MetaNetX MNXR100543

8. 3-hydroxyacyl-CoA dehydratase (3-hydroxyhexanoyl-CoA) (ECOAH2), EC 4.2.1.17, 4.2.1.74
   (S)-3-Hydroxyhexanoyl-CoA ⇌ H2O + Trans-Hex-2-enoyl-CoA  (cytosol)
   Genes: OHNHND_00964
   Rhea 30547, 30548; KEGG R04749; MetaNetX MNXR97886

9. Acyl-CoA dehydrogenase (hexanoyl-CoA) (ACOAD2f), EC 1.3.99.3
   Flavin adenine dinucleotide oxidized + Hexanoyl-CoA (n-C6:0CoA) ⇌ Flavin adenine dinucleotide reduced + Trans-Hex-2-enoyl-CoA  (cytosol)
   Genes: OHNHND_00455
   MetaNetX MNXR95303

10. Acyl-CoA dehydrogenase (butanoyl-CoA) (ACOAD1f), EC 1.3.3.6, 1.3.8.1, 1.3.8.7, 1.3.99.-, 1.3.99.3
   Butanoyl-CoA + Flavin adenine dinucleotide oxidized → Crotonoyl-CoA + Flavin adenine dinucleotide reduced  (cytosol)
   Genes: OHNHND_00455
   Rhea 24004, 24005; KEGG R01175; MetaNetX MNXR95302

11. 3-hydroxyacyl-CoA dehydrogenase (acetoacetyl-CoA) (HACD1i), EC 1.1.1.35
   (S)-3-Hydroxybutanoyl-CoA + Nicotinamide adenine dinucleotide → Acetoacetyl-CoA + H+ + Nicotinamide adenine dinucleotide - reduced  (cytosol)
   Genes: OHNHND_02818
   Rhea 30799, 30800; KEGG R01975; MetaNetX MNXR100541

12. Acetyl-CoA C-acyltransferase (hexanoyl-CoA) (r) (ACACT3r), EC 2.3.1.9
   Acetyl-CoA + Hexanoyl-CoA (n-C6:0CoA) ⇌ 3-Oxooctanoyl-CoA + Coenzyme A  (cytosol)
   Genes: OHNHND_04540
   MetaNetX MNXR95197

13. 3-hydroxyacyl-CoA dehydrogenase (3-oxooctanoyl-CoA) (HACD3), EC 1.1.1.211, 1.1.1.35
   3-Oxooctanoyl-CoA + H+ + Nicotinamide adenine dinucleotide - reduced ⇌ (S)-3-Hydroxyoctanoyl-CoA + Nicotinamide adenine dinucleotide  (cytosol)
   Genes: OHNHND_02818 or OHNHND_04538
   Rhea 31195, 31196; KEGG R04745; MetaNetX MNXR100544

14. 3-hydroxyacyl-CoA dehydratase (3-hydroxyoctanoyl-CoA) (ECOAH3), EC 4.2.1.17, 4.2.1.74
   (S)-3-Hydroxyoctanoyl-CoA ⇌ H2O + Trans-Oct-2-enoyl-CoA  (cytosol)
   Genes: OHNHND_00964
   Rhea 31199, 31200; KEGG R04746; MetaNetX MNXR97888

15. Acyl-CoA dehydrogenase (octanoyl-CoA) (ACOAD3f), EC 1.3.3.6, 1.3.8.7, 1.3.8.8, 1.3.99.-, 1.3.99.3
   Flavin adenine dinucleotide oxidized + Octanoyl-CoA (n-C8:0CoA) ⇌ Flavin adenine dinucleotide reduced + Trans-Oct-2-enoyl-CoA  (cytosol)
   Genes: OHNHND_00455
   Rhea 30943, 30944; KEGG R03777; MetaNetX MNXR95304

16. Acetyl-CoA C-acyltransferase (octanoyl-CoA) (r) (ACACT4r), EC 2.3.1.16, 2.3.1.9
   Acetyl-CoA + Octanoyl-CoA (n-C8:0CoA) ⇌ 3-Oxodecanoyl-CoA + Coenzyme A  (cytosol)
   Genes: OHNHND_04540
   Rhea 31087, 31088; KEGG R03778; MetaNetX MNXR95198

17. 3-hydroxyacyl-CoA dehydrogenase (3-oxodecanoyl-CoA) (HACD4), EC 1.1.1.211, 1.1.1.35
   3-Oxodecanoyl-CoA + H+ + Nicotinamide adenine dinucleotide - reduced ⇌ (S)-3-Hydroxydecanoyl-CoA + Nicotinamide adenine dinucleotide  (cytosol)
   Genes: OHNHND_02818 or OHNHND_04538
   Rhea 31187, 31188; KEGG R04743; MetaNetX MNXR100545

18. 3-hydroxyacyl-CoA dehydratase (3-hydroxydecanoyl-CoA) (ECOAH4), EC 4.2.1.17, 4.2.1.74
   (S)-3-Hydroxydecanoyl-CoA ⇌ Trans-Dec-2-enoyl-CoA + H2O  (cytosol)
   Genes: OHNHND_00964
   Rhea 31191, 31192; KEGG R04744; MetaNetX MNXR97889

19. Acyl-CoA dehydrogenase (decanoyl-CoA) (ACOAD4f), EC 1.3.99.3
   Decanoyl-CoA (n-C10:0CoA) + Flavin adenine dinucleotide oxidized ⇌ Trans-Dec-2-enoyl-CoA + Flavin adenine dinucleotide reduced  (cytosol)
   Genes: OHNHND_00455
   MetaNetX MNXR95298

20. Acetyl-CoA C-acyltransferase (decanoyl-CoA) (r) (ACACT5r), EC 2.3.1.9
   Acetyl-CoA + Decanoyl-CoA (n-C10:0CoA) ⇌ 3-Oxododecanoyl-CoA + Coenzyme A  (cytosol)
   Genes: OHNHND_04540
   MetaNetX MNXR95199

21. 3-hydroxyacyl-CoA dehydrogenase (3-oxododecanoyl-CoA) (HACD5), EC 1.1.1.211, 1.1.1.35
   3-Oxododecanoyl-CoA + H+ + Nicotinamide adenine dinucleotide - reduced ⇌ (S)-3-Hydroxydodecanoyl-CoA + Nicotinamide adenine dinucleotide  (cytosol)
   Genes: OHNHND_02818 or OHNHND_04538
   Rhea 31179, 31180; KEGG R04741; MetaNetX MNXR100546

22. 3-hydroxyacyl-CoA dehydratase (3-hydroxydodecanoyl-CoA) (ECOAH5), EC 4.2.1.17, 4.2.1.74
   (S)-3-Hydroxydodecanoyl-CoA ⇌ Trans-Dodec-2-enoyl-CoA + H2O  (cytosol)
   Genes: OHNHND_00964
   Rhea 31075, 31076; KEGG R04170; MetaNetX MNXR97890

23. Acyl-CoA dehydrogenase (dodecanoyl-CoA) (ACOAD5f), EC 1.3.3.6, 1.3.8.7, 1.3.8.8, 1.3.99.-, 1.3.99.3
   Dodecanoyl-CoA (n-C12:0CoA) + Flavin adenine dinucleotide oxidized ⇌ Trans-Dodec-2-enoyl-CoA + Flavin adenine dinucleotide reduced  (cytosol)
   Genes: OHNHND_00455
   Rhea 31039, 31040; KEGG R03857; MetaNetX MNXR95299

24. Acetyl-CoA C-acyltransferase (tetradecanoyl-CoA) (r) (ACACT7r), EC 2.3.1.155, 2.3.1.16, 2.3.1.9
   Acetyl-CoA + Tetradecanoyl-CoA (n-C14:0CoA) ⇌ 3-Oxohexadecanoyl-CoA + Coenzyme A  (cytosol)
   Genes: OHNHND_04540
   Rhea 18161, 18162; KEGG R03991; MetaNetX MNXR95203

25. 3-hydroxyacyl-CoA dehydrogenase (3-oxohexadecanoyl-CoA) (HACD7), EC 1.1.1.211, 1.1.1.35
   3-Oxohexadecanoyl-CoA + H+ + Nicotinamide adenine dinucleotide - reduced ⇌ (S)-3-Hydroxyhexadecanoyl-CoA + Nicotinamide adenine dinucleotide  (cytosol)
   Genes: OHNHND_02818 or OHNHND_04538
   Rhea 31159, 31160; KEGG R04737; MetaNetX MNXR100548

26. 3-hydroxyacyl-CoA dehydratase (3-hydroxyhexadecanoyl-CoA) (ECOAH7), EC 4.2.1.17, 4.2.1.74
   (S)-3-Hydroxyhexadecanoyl-CoA ⇌ H2O + Trans-Hexadec-2-enoyl-CoA  (cytosol)
   Genes: OHNHND_00964
   Rhea 31163, 31164; KEGG R04738; MetaNetX MNXR97892

27. Acyl-CoA dehydrogenase (hexadecanoyl-CoA) (ACOAD7f), EC 1.3.3.6, 1.3.8.7, 1.3.8.8, 1.3.8.9, 1.3.99.-, 1.3.99.3
   Flavin adenine dinucleotide oxidized + Palmitoyl-CoA (n-C16:0CoA) ⇌ Flavin adenine dinucleotide reduced + Trans-Hexadec-2-enoyl-CoA  (cytosol)
   Genes: OHNHND_00455
   Rhea 30747, 30748; KEGG R01279; MetaNetX MNXR95301

28. 3-cis-2-trans-enoyl-CoA isomerase (CTECOAI7), EC 5.3.3.8
   Hexadecenoyl-CoA (n-C16:1CoA) ⇌ Trans-Hexadec-2-enoyl-CoA  (cytosol)
   Genes: OHNHND_00964
   MetaNetX MNXR96941

29. Acetyl-CoA carboxylase (ACCOAC), EC 6.4.1.2
   Acetyl-CoA + ATP + Bicarbonate → ADP + H+ + Malonyl CoA + Phosphate  (cytosol)
   Genes: OHNHND_00023 or OHNHND_01508 or (OHNHND_00023 and OHNHND_00692) or (OHNHND_00023 and OHNHND_00693) or (OHNHND_00023 and OHNHND_01508) or (OHNHND_00023 and OHNHND_00692 and OHNHND_00693) or (OHNHND_00023 and OHNHND_00692 and OHNHND_01508) or (OHNHND_00023 and OHNHND_00693 and OHNHND_01508) or (OHNHND_00692 and OHNHND_00693 and OHNHND_01508)
   Rhea 11308, 11309; KEGG R00742; MetaNetX MNXR95219

30. Acetyl-CoA:oxalate CoA-transferase (ACOXT)
   Acetyl-CoA + Oxalate ⇌ Acetate + Oxalyl-CoA  (cytosol)
   Genes: OHNHND_00538

31. Acetyl-CoA C-acyltransferase (3-oxovaleryl-CoA) (VCACT)
   Acetyl-CoA + Propanoyl-CoA ⇌ 3-Ocopentanoyl-CoA + Coenzyme A  (cytosol)
   MetaNetX MNXR105195

32. 3-hydroxyacyl-CoA dehydrogenase (3-hydroxyacyl-CoA dehydrogenase (3-oxovaleryl-CoA)) (HVCD)
   3-Ocopentanoyl-CoA + H+ + Nicotinamide adenine dinucleotide - reduced ⇌ 3-Hydroxypentoyl-CoA + Nicotinamide adenine dinucleotide  (cytosol)
   Genes: OHNHND_02818
   MetaNetX MNXR100745

33. 3-hydroxyacyl-CoA dehydratase (3-hydroxypentanoyl-CoA) (VECOAH)
   3-Hydroxypentoyl-CoA ⇌ H2O + Pent-2-enoyl-CoA  (cytosol)
   Genes: OHNHND_00964
   MetaNetX MNXR105198

34. Acyl-CoA dehydrogenase (tetradecanoyl-CoA) (ACOAD6f), EC 1.3.3.6, 1.3.8.7, 1.3.8.8, 1.3.8.9, 1.3.99.-, 1.3.99.3
   Flavin adenine dinucleotide oxidized + Tetradecanoyl-CoA (n-C14:0CoA) ⇌ Flavin adenine dinucleotide reduced + Trans-Tetradec-2-enoyl-CoA  (cytosol)
   Genes: OHNHND_00455
   Rhea 28358, 28359; KEGG R03990; MetaNetX MNXR95300

35. 3-cis-2-trans-enoyl-CoA isomerase (CTECOAI6), EC 5.3.3.8
   Tetradecenoyl-CoA (n-C14:1CoA) ⇌ Trans-Tetradec-2-enoyl-CoA  (cytosol)
   Genes: OHNHND_00964
   MetaNetX MNXR96940

36. 3-hydroxyacyl-CoA dehydratase (3-hydroxytetradecanoyl-CoA) (ECOAH6), EC 4.2.1.17, 4.2.1.74
   (S)-3-Hydroxytetradecanoyl-CoA ⇌ H2O + Trans-Tetradec-2-enoyl-CoA  (cytosol)
   Genes: OHNHND_00964
   Rhea 31171, 31172; KEGG R04740; MetaNetX MNXR97891

37. Acyl-CoA dehydrogenase (octadecanoyl-CoA) (ACOAD8f)
   Flavin adenine dinucleotide oxidized + Stearoyl-CoA (n-C18:0CoA) ⇌ Flavin adenine dinucleotide reduced + Trans-Octadec-2-enoyl-CoA  (cytosol)
   Genes: OHNHND_00455
   Rhea 40843, 40844; MetaNetX MNXR95317

38. 3-cis-2-trans-enoyl-CoA isomerase (CTECOAI8), EC 5.3.3.8
   Octadecenoyl-CoA (n-C18:1CoA) ⇌ Trans-Octadec-2-enoyl-CoA  (cytosol)
   Genes: OHNHND_00964
   MetaNetX MNXR96942

39. 3-hydroxyacyl-CoA dehydratase (3-hydroxyoctadecanoyl-CoA) (ECOAH8), EC 4.2.1.134, 4.2.1.17
   (S)-3-Hydroxyoctadecanoyl-CoA ⇌ H2O + Trans-Octadec-2-enoyl-CoA  (cytosol)
   Genes: OHNHND_00964
   MetaNetX MNXR97893

40. 3-hydroxyacyl-CoA dehydrogenase (3-oxotetradecanoyl-CoA) (HACD6), EC 1.1.1.211, 1.1.1.35
   3-Oxotetradecanoyl-CoA + H+ + Nicotinamide adenine dinucleotide - reduced ⇌ (S)-3-Hydroxytetradecanoyl-CoA + Nicotinamide adenine dinucleotide  (cytosol)
   Genes: OHNHND_02818 or OHNHND_04538
   Rhea 31167, 31168; KEGG R04739; MetaNetX MNXR100547

41. 3-hydroxyacyl-CoA dehydrogenase (3-oxooctadecanoyl-CoA), peroxisomal (HACD8), EC 1.1.1.35
   3-Oxooctadecanoyl-CoA + H+ + Nicotinamide adenine dinucleotide - reduced ⇌ (S)-3-Hydroxyoctadecanoyl-CoA + Nicotinamide adenine dinucleotide  (cytosol)
   Genes: OHNHND_02818
   MetaNetX MNXR100549

Genes: OHNHND_04114, OHNHND_04540, OHNHND_00023, OHNHND_01508, OHNHND_00692, OHNHND_00693, OHNHND_00455, OHNHND_01519, OHNHND_00538, OHNHND_00964, OHNHND_02818, OHNHND_04538